1218173.9 (emmamglass/ProbioticsAndWomensHealth): Fatty acid biosynthesis
Organism: Alkalihalobacillus alcalophilus ATCC 27647 = CGMCC 1.3604
39 reactions and 31 genes.
The model file names no subsystems; reactions are grouped by the subsystem or pathway that their identifiers have in BiGG, VMH, KEGG or MetaCyc, so a group may be only a fragment of its pathway.
Identifiers like bpf:BpOF4_01810 are KEGG genes, often of other species, which seem to stand in for this genome's matching genes.

- Myristoyl-ACP + NAD <-> (2E)-Tetradecenoyl-[acp] + NADH + 2 H+ in the cytosol. C-acyltransferase(decarboxylating, oxoacyl- and enoyl-reducing) (EC 1.3.1.9, 2.3.1.86), encoded by bpf:BpOF4_01810.
- NADP + Myristoyl-ACP <-> NADPH + 2 H+ + (2E)-Tetradecenoyl-[acp] in the cytosol. C-acyltransferase(decarboxylating, oxoacyl- and enoyl-reducing and (EC 1.3.1.10, 2.3.1.85), encoded by bpf:BpOF4_01810 or bpf:BpOF4_10865.
- HMA <-> H2O + (2E)-Tetradecenoyl-[acp] in the cytosol. Fatty-Acid Synthase (EC 2.3.1.85, 2.3.1.86, 4.2.1.59), encoded by bfx:BC359_08945.
- R-3-hydroxypalmitoyl-acyl-carrierprotein- + NADP + 2 H+ <-> 3-oxohexadecanoyl-acp + NADPH in the cytosol. (3R)-3-Hydroxypalmitoyl-[acyl-carrier-protein]:NADP+ oxidoreductase (EC 1.1.1.100, 2.3.1.85, 2.3.1.86), encoded by dwd:DSCW_59070 or bcoh:BC6307_08735 or dwd:DSCW_59060 or bpf:BpOF4_00355 or pxl:BS614_09230 or gmr:GmarT_54700 or ast:Asulf_00050 or nga:Ngar_c11430 or pat:Patl_3071 or bkw:BkAM31D_03620 or samy:DB32_003887 or bkw:BkAM31D_18770 or bbe:BBR47_22080 or spsy:AZE41_12325 or bpf:BpOF4_19620 or tsh:Tsac_1753.
- Myristoyl-ACP + Malonyl-acyl-carrierprotein- <-> CO2 + 3-oxohexadecanoyl-acp + ACP in the cytosol. 3-oxoacyl-[acyl-carrier-protein] synthase (EC 2.3.1.179, 2.3.1.180, 2.3.1.41), encoded by bkw:BkAM31D_17510.
- Malonyl-acyl-carrierprotein- + Butyryl-ACP <-> ACP + CO2 + 3-Oxohexanoyl-[acp] in the cytosol. 3-oxo-hexanoyl-[acyl-carrier protein] synthase (EC 2.3.1.179, 2.3.1.180, 2.3.1.41), encoded by bkw:BkAM31D_17510.
- D-3-Hydroxyhexanoyl-[acp] + NADP <-> 3-Oxohexanoyl-[acp] + NADPH in the cytosol. 3-Hydroxyhexanoyl-[Acyl-Carrier Protein] Reductase (EC 1.1.1.100, 2.3.1.85, 2.3.1.86), encoded by dwd:DSCW_59070 or bcoh:BC6307_08735 or dwd:DSCW_59060 or bpf:BpOF4_00355 or pxl:BS614_09230 or gmr:GmarT_54700 or ast:Asulf_00050 or nga:Ngar_c11430 or pat:Patl_3071 or bkw:BkAM31D_03620 or samy:DB32_003887 or bkw:BkAM31D_18770 or bbe:BBR47_22080 or spsy:AZE41_12325 or bpf:BpOF4_19620 or tsh:Tsac_1753.
- Octanoyl-ACP + Malonyl-acyl-carrierprotein- <-> CO2 + 3-oxodecanoyl-acp + ACP in the cytosol. 3-oxo-decanoyl-[acyl-carrier protein] synthase (EC 2.3.1.179, 2.3.1.180, 2.3.1.41), encoded by bkw:BkAM31D_17510.
- (R)-3-Hydroxydecanoyl-[acyl-carrier protein] + NADP <-> 3-oxodecanoyl-acp + NADPH + H+ in the cytosol. (3R)-3-Hydroxydecanoyl-[acyl-carrier-protein]:NADP+ oxidoreductase (EC 1.1.1.100, 2.3.1.85, 2.3.1.86), encoded by dwd:DSCW_59070 or bcoh:BC6307_08735 or dwd:DSCW_59060 or bpf:BpOF4_00355 or pxl:BS614_09230 or gmr:GmarT_54700 or ast:Asulf_00050 or nga:Ngar_c11430 or pat:Patl_3071 or bkw:BkAM31D_03620 or samy:DB32_003887 or bkw:BkAM31D_18770 or bbe:BBR47_22080 or spsy:AZE41_12325 or bpf:BpOF4_19620 or tsh:Tsac_1753.
- Dodecanoyl-ACP + Malonyl-acyl-carrierprotein- <-> CO2 + 3-oxotetradecanoyl-acp + ACP in the cytosol. Beta-Ketoacyl-Acp Synthetase (EC 2.3.1.179, 2.3.1.180, 2.3.1.41), encoded by bkw:BkAM31D_17510.
- HMA + NADP <-> 3-oxotetradecanoyl-acp + NADPH in the cytosol. 3-Oxo-Meristoyl-[Acyl-Carrier Protein] Reductase (EC 1.1.1.100, 2.3.1.85, 2.3.1.86), encoded by dwd:DSCW_59070 or bcoh:BC6307_08735 or dwd:DSCW_59060 or bpf:BpOF4_00355 or pxl:BS614_09230 or gmr:GmarT_54700 or ast:Asulf_00050 or nga:Ngar_c11430 or pat:Patl_3071 or bkw:BkAM31D_03620 or samy:DB32_003887 or bkw:BkAM31D_18770 or bbe:BBR47_22080 or spsy:AZE41_12325 or bpf:BpOF4_19620 or tsh:Tsac_1753.
- H+ + Hexanoyl-ACP + Malonyl-acyl-carrierprotein- <-> CO2 + 3-oxooctanoyl-acp + ACP in the cytosol. 3-oxo-octanoyl-[acyl-carrier protein] synthase (EC 2.3.1.179, 2.3.1.180, 2.3.1.41), encoded by bkw:BkAM31D_17510.
- (R)-3-Hydroxyoctanoyl-[acyl-carrier protein] + NADP <-> 3-oxooctanoyl-acp + NADPH + H+ in the cytosol. (3R)-3-Hydroxyoctanoyl-[acyl-carrier-protein]:NADP+ oxidoreductase (EC 1.1.1.100, 2.3.1.85, 2.3.1.86), encoded by dwd:DSCW_59070 or bcoh:BC6307_08735 or dwd:DSCW_59060 or bpf:BpOF4_00355 or pxl:BS614_09230 or gmr:GmarT_54700 or ast:Asulf_00050 or nga:Ngar_c11430 or pat:Patl_3071 or bkw:BkAM31D_03620 or samy:DB32_003887 or bkw:BkAM31D_18770 or bbe:BBR47_22080 or spsy:AZE41_12325 or bpf:BpOF4_19620 or tsh:Tsac_1753.
- Acetyl-ACP + Malonyl-acyl-carrierprotein- <-> CO2 + Acetoacetyl-ACP + ACP in the cytosol. Acetoacetyl-[Acyl-Carrier Protein] Synthase (EC 2.3.1.179, 2.3.1.180, 2.3.1.41), encoded by bkw:BkAM31D_17510.
- (R)-3-Hydroxybutanoyl-[acyl-carrier protein] + NADP <-> Acetoacetyl-ACP + NADPH in the cytosol. (3R)-3-Hydroxybutanoyl-[acyl-carrier protein]:NADP+ oxidoreductase (EC 1.1.1.100, 2.3.1.85, 2.3.1.86), encoded by dwd:DSCW_59070 or bcoh:BC6307_08735 or dwd:DSCW_59060 or bpf:BpOF4_00355 or pxl:BS614_09230 or gmr:GmarT_54700 or ast:Asulf_00050 or nga:Ngar_c11430 or pat:Patl_3071 or bkw:BkAM31D_03620 or samy:DB32_003887 or bkw:BkAM31D_18770 or bbe:BBR47_22080 or spsy:AZE41_12325 or bpf:BpOF4_19620 or tsh:Tsac_1753.
- Decanoyl-ACP + Malonyl-acyl-carrierprotein- <-> CO2 + 3-oxododecanoyl-acp + ACP in the cytosol. 3-oxo-dodecanoyl-[acyl-carrier protein] synthase (EC 2.3.1.179, 2.3.1.180, 2.3.1.41), encoded by bkw:BkAM31D_17510.
- D-3-Hydroxydodecanoyl-[acp] + NADP <-> 3-oxododecanoyl-acp + NADPH in the cytosol. 3-Oxo-Dodecanoyl-[Acyl-Carrier Protein] Reductase (EC 1.1.1.100, 2.3.1.85, 2.3.1.86), encoded by dwd:DSCW_59070 or bcoh:BC6307_08735 or dwd:DSCW_59060 or bpf:BpOF4_00355 or pxl:BS614_09230 or gmr:GmarT_54700 or ast:Asulf_00050 or nga:Ngar_c11430 or pat:Patl_3071 or bkw:BkAM31D_03620 or samy:DB32_003887 or bkw:BkAM31D_18770 or bbe:BBR47_22080 or spsy:AZE41_12325 or bpf:BpOF4_19620 or tsh:Tsac_1753.
- H+ + hexadecanoyl-acp + Malonyl-acyl-carrierprotein- <-> 3-Oxostearoyl-[acp] + CO2 + ACP in the cytosol. 3-Oxoacyl-[Acyl-Carrier-Protein] Synthase Homolog (EC 2.3.1.-, 2.3.1.179, 2.3.1.41), encoded by bkw:BkAM31D_17510.
- H+ + Malonyl-CoA + ACP <-> CoA + Malonyl-acyl-carrierprotein- in the cytosol. FabD (EC 2.3.1.39, 2.3.1.85, 2.3.1.86), encoded by bpf:BpOF4_00360.
- H2CO3 + ATP + Acetyl-CoA -> Malonyl-CoA + ADP + Phosphate + H+ in the cytosol. ACCOACr (EC 6.4.1.2), encoded by bpf:BpOF4_01545 or ppol:X809_31505 or agn:AFK25_01015 or bpf:BpOF4_01540 or beo:BEH_13050 or bpf:BpOF4_03395 or bha:BH3165.
- (R)-3-Hydroxyoctanoyl-[acyl-carrier protein] <-> H2O + (2E)-Octenoyl-[acp] in the cytosol. Fatty-Acid Synthase (EC 2.3.1.85, 2.3.1.86, 4.2.1.58), encoded by bfx:BC359_08945.
- (2E)-Octenoyl-[acp] + NADPH + H+ <-> Octanoyl-ACP + NADP in the cytosol. Enoyl-[Acyl-Carrier-Protein] Reductase (Nadph) (N-C8:0) (EC 1.3.1.10, 1.3.1.39, 2.3.1.85), encoded by bpf:BpOF4_01810 or bpf:BpOF4_10865.
- NAD + Octanoyl-ACP <-> NADH + H+ + (2E)-Octenoyl-[acp] in the cytosol. Trans Oct-2-Enoyl-[Acp] Reductase (EC 1.3.1.9, 2.3.1.86), encoded by bpf:BpOF4_01810.
- D-3-Hydroxyhexanoyl-[acp] <-> H2O + (2E)-Hexenoyl-[acp] in the cytosol. Fatty-Acid Synthase (EC 2.3.1.85, 2.3.1.86, 4.2.1.58), encoded by bfx:BC359_08945.
- (2E)-Hexenoyl-[acp] + NADPH + H+ <-> Hexanoyl-ACP + NADP in the cytosol. Enoyl-[Acyl-Carrier-Protein] Reductase (Nadph) (N-C6:0) (EC 1.3.1.10, 1.3.1.39, 2.3.1.85), encoded by bpf:BpOF4_01810 or bpf:BpOF4_10865.
- NAD + Hexanoyl-ACP <-> NADH + H+ + (2E)-Hexenoyl-[acp] in the cytosol. Trans Hex-2-Enoyl-[Acp]-Reductase (EC 1.3.1.9, 2.3.1.86), encoded by bpf:BpOF4_01810.
- (R)-3-Hydroxydecanoyl-[acyl-carrier protein] <-> H2O + H+ + (2E)-Decenoyl-[acp] in the cytosol. Fatty-Acid Synthase (EC 2.3.1.85, 2.3.1.86, 4.2.1.58), encoded by bfx:BC359_08945.
- Decanoyl-ACP + NAD <-> (2E)-Decenoyl-[acp] + NADH + 2 H+ in the cytosol. 2enoyl-acp reductase (c10:0) (EC 1.3.1.9, 2.3.1.86), encoded by bpf:BpOF4_01810.
- NADPH + 2 H+ + (2E)-Decenoyl-[acp] <-> NADP + Decanoyl-ACP in the cytosol. Enoyl-[Acyl-Carrier-Protein] Reductase (Nadph) (N-C10:0) (EC 1.3.1.10, 2.3.1.85), encoded by bpf:BpOF4_01810 or bpf:BpOF4_10865.
- (R)-3-Hydroxybutanoyl-[acyl-carrier protein] <-> H2O + But-2-enoyl-[acyl-carrier protein] in the cytosol. Crotonoyl-[Acyl-Carrier-Protein] Hydratase (EC 4.2.1.58), encoded by bfx:BC359_08945.
- Butyryl-ACP + NAD <-> But-2-enoyl-[acyl-carrier protein] + NADH + 2 H+ in the cytosol. 2enoyl-acp reductase (c4:0) (EC 1.3.1.9, 2.3.1.86), encoded by bpf:BpOF4_01810.
- NADPH + 2 H+ + But-2-enoyl-[acyl-carrier protein] <-> NADP + Butyryl-ACP in the cytosol. Enoyl-[Acyl-Carrier-Protein] Reductase (Nadph) (N-C4:0) (EC 1.3.1.10), encoded by bpf:BpOF4_01810 or bpf:BpOF4_10865.
- D-3-Hydroxydodecanoyl-[acp] <-> H2O + (2E)-Dodecenoyl-[acp] in the cytosol. Fatty-Acid Synthase (EC 2.3.1.85, 2.3.1.86, 4.2.1.58), encoded by bfx:BC359_08945.
- Dodecanoyl-ACP + NAD <-> (2E)-Dodecenoyl-[acp] + NADH + 2 H+ in the cytosol. Trans Dodec-2-Enoyl-[Acp] Reductase (EC 1.3.1.9, 2.3.1.86), encoded by bpf:BpOF4_01810.
- NADPH + 2 H+ + (2E)-Dodecenoyl-[acp] <-> NADP + Dodecanoyl-ACP in the cytosol. Enoyl-[Acyl-Carrier-Protein] Reductase (Nadph) (N-C12:0) (EC 1.3.1.10, 1.3.1.39, 2.3.1.85), encoded by bpf:BpOF4_01810 or bpf:BpOF4_10865.
- 2 H+ + R-3-hydroxypalmitoyl-acyl-carrierprotein- <-> H2O + (2E)-Hexadecenoyl-[acp] in the cytosol. Fatty-Acid Synthase (EC 2.3.1.85, 2.3.1.86, 4.2.1.61), encoded by bfx:BC359_08945.
- (2E)-Hexadecenoyl-[acp] + NADPH + H+ <-> hexadecanoyl-acp + NADP in the cytosol. Hexadecanoyl-[Acyl-Carrier Protein:Malonyl-Coa (EC 1.3.1.10, 2.3.1.85), encoded by bpf:BpOF4_01810 or bpf:BpOF4_10865.
- NAD + hexadecanoyl-acp <-> NADH + H+ + (2E)-Hexadecenoyl-[acp] in the cytosol. 2enoyl-acp reductase (c16:0) (EC 1.3.1.9, 2.3.1.86), encoded by bpf:BpOF4_01810.
- ATP + CoA + Palmitate -> PPi + AMP + H+ + Palmitoyl-CoA in the cytosol. Acyl-Coenzyme A Ligase (EC 6.2.1.3), encoded by bkw:BkAM31D_18450 or shi:Shel_23800 or eyy:EGYY_03190.

Genes: bpf:BpOF4_01810, bpf:BpOF4_10865, dwd:DSCW_59070, bcoh:BC6307_08735, dwd:DSCW_59060, bpf:BpOF4_00355, pxl:BS614_09230, gmr:GmarT_54700, ast:Asulf_00050, nga:Ngar_c11430, pat:Patl_3071, bkw:BkAM31D_03620, samy:DB32_003887, bkw:BkAM31D_18770, bbe:BBR47_22080, spsy:AZE41_12325, bpf:BpOF4_19620, tsh:Tsac_1753, bpf:BpOF4_01545, ppol:X809_31505, agn:AFK25_01015, bpf:BpOF4_01540, beo:BEH_13050, bpf:BpOF4_03395, bha:BH3165, bkw:BkAM31D_17510, bfx:BC359_08945, bkw:BkAM31D_18450, shi:Shel_23800, eyy:EGYY_03190, bpf:BpOF4_00360